flavin biosynthesis III (fungi) in Phytophthora infestans
Subsystem of 16bestgem Phytophthora infestans, a genome-scale metabolic model of Phytophthora infestans. It holds 8 reactions and 17 genes.

1. 3,4-Dihydroxy-2-butanone 4-phosphate synthase
   D-ribulose 5-phosphate → H+ + formate + 1-deoxy-L-glycero-tetrulose 4-phosphate  (cytosol)
   Genes: (PITG_09637T0 and PITG_09579T0) or (PITG_19448T0) or (PITG_14920T0 and PITG_14918T0)

2. 6,7-Dimethyl-8-(1-D-ribityl)lumazine:6,7-dimethyl-8-(1-D-ribityl)
   5-amino-6-(D-ribitylamino)uracil + 1-deoxy-L-glycero-tetrulose 4-phosphate → H+ + 6,7-dimethyl-8-(1-D-ribityl)lumazine + phosphate + 2 H2O  (cytosol)
   Genes: (PITG_17133T0 and PITG_15629T0) or (PITG_15629T0) or (PITG_17133T0)

3. 6,7-Dimethyl-8-(1-D-ribityl)lumazine:6,7-dimethyl-8-(1-D-ribityl)
   2 6,7-dimethyl-8-(1-D-ribityl)lumazine + H+ → 5-amino-6-(D-ribitylamino)uracil + riboflavin  (cytosol)
   Genes: (PITG_17133T0 and PITG_15629T0) or (PITG_16024T0) or (PITG_17133T0) or (PITG_15629T0)

4. ATP:riboflavin 5'-phosphotransferase
   ATP + riboflavin → FMN + ADP + H+  (cytosol)
   Genes: (PITG_06845T0) or (PITG_11164T0)

5. ATP:FMN adenylyltransferase
   FMN + ATP + H+ ⇌ FAD + diphosphate  (cytosol)
   Genes: (PITG_06845T0) or (PITG_02001T0 and PITG_02003T0) or (PITG_02503T0) or (PITG_11164T0) or (PITG_02001T0 and PITG_02003T0 and PITG_02503T0)

6. GTP 7,8-8,9-dihydrolase (pyrophosphate-forming)
   4 H2O + GTP → 3 H+ + 2 phosphate + 2,5-diamino-6-(5-phospho-D-ribosylamino)pyrimidin-4(3H)-one + formate  (cytosol)
   Genes: (PITG_19448T0) or (PITG_09637T0 and PITG_09579T0) or (PITG_14920T0 and PITG_14918T0) or (PITG_17993T0)

7. 2,5-diamino-6-(5-phosphoribitylamino)pyrimidin-4(3H)-one deaminase
   H+ + 2,5-diamino-6-(5-phospho-D-ribitylamino)pyrimidin-4(3H)-one + H2O → 5-amino-6-(5-phospho-D-ribitylamino)uracil + ammonium  (cytosol)
   Genes: PITG_19147T0

8. pyrimidine phosphatase
   5-amino-6-(5-phospho-D-ribitylamino)uracil + H2O → phosphate + 5-amino-6-(D-ribitylamino)uracil  (cytosol)
   Genes: PITG_19977T0 and PITG_07575T0

Genes: PITG_09637T0, PITG_09579T0, PITG_19448T0, PITG_14920T0, PITG_14918T0, PITG_06845T0, PITG_02001T0, PITG_02003T0, PITG_02503T0, PITG_11164T0, PITG_17993T0, PITG_17133T0, PITG_15629T0, PITG_16024T0, PITG_19977T0, PITG_07575T0, PITG_19147T0